One subsystem of Generated by homology with MetaCyc database (JunGeng/Microbiota-D3), a genome-scale metabolic model of Streptococcus constellatus subsp. constellatus: 7 reactions and 7 genes.

- 2-phospho-D-glycerate <=> 3-phospho-D-glycerate in the system. 2,3-bisphosphoglycerate-dependent phosphoglycerate mutase (EC 5.4.2.11), encoded by I6J13_RS04295.
- ATP + 3-phospho-D-glycerate <=> ADP + 3-phospho-D-glyceroyl-phosphate in the system. phosphoglycerate kinase;3-phosphoglycerate kinase (EC 2.7.2.3), encoded by I6J13_RS05975.
- D-glyceraldehyde 3-phosphate + NAD+ + phosphate <=> 3-phospho-D-glyceroyl-phosphate + NADH + H+ in the system. glyceraldehyde-3-phosphate dehydrogenase;NAD-dependent glyceraldehyde-3-phosphate dehydrogenase;NAD+-dependent glyceraldehyde-3-phosphate dehydrogenase;glyceraldehyde 3-phosphate dehydrogenase (EC 1.2.1.12), encoded by gap.
- D-glucose-6-phosphate + NADP+ => 6-phospho D-glucono-1,5-lactone + NADPH + H+ in the system. glucose-6-phosphate dehydrogenase;glucose-6-phosphate 1-dehydrogenase;NADP+-dependent glucose-6-phosphate dehydrogenase (EC 1.1.1.49), encoded by zwf.
- 6-phospho D-glucono-1,5-lactone + H2O => D-gluconate 6-phosphate + H+ in the system. 6-phosphogluconolactonase (EC 3.1.1.31), encoded by I6J13_RS00720.
- 2-phospho-D-glycerate <=> phosphoenolpyruvate + H2O in the system. enolase;phosphoglycerate enolase;phosphopyruvate hydratase (EC 4.2.1.11), encoded by eno.
- ADP + phosphoenolpyruvate + H+ => ATP + pyruvate in the system. pyruvate kinase (EC 2.7.1.40), encoded by pyk.

Genes: I6J13_RS04295, zwf, gap, I6J13_RS00720, eno, I6J13_RS05975, pyk

Subsystem: Entner-Doudoroff pathway I